One subsystem of AGORA2 Bacillus cereus ATCC 10876, a genome-scale metabolic model of Bacillus cereus ATCC 10876, version 2.01: 6 reactions and 9 genes.

1. N-Acetyl-D-galactosaminyl-(N-acetylneuraminyl)-D-galactosyl-D-glucosylceramide Hydrolase
   N-Acetyl-D-galactosaminyl-1,4-beta-N-acetylneuraminyl-2,3-alpha-D- galactosyl-1,4-beta-D-glucosylceramide + H2O <-> N-acetylneuraminate + GA2  (cytosol)
   Genes: DJ50_RS09680

2. (N-Acetylneuraminyl)-D-galactosyl-D-glucosylceramide hydrolase
   beta-D-Galactosyl-1,4-beta-D-glucosylceramide + N-acetylneuraminate <-> alpha-N-acetylneuraminosyl-(2->3)-beta-D-galactosyl-(1->4)-beta-D-glucosylceramide(1-) + H2O  (cytosol)
   Genes: DJ50_RS09680

3. beta-D-Galactosyl-1,4-beta-D-glucosylceramide galactohydrolase
   beta-D-Galactosyl-1,4-beta-D-glucosylceramide + H2O <-> D-Galactose + D-glucosyl-N-acylsphingosine  (cytosol)
   Genes: DJ50_RS29330 or DJ50_RS29360

4. beta-D-Galactosyl-1,4-beta-D-glucosylceramide galactohydrolase
   beta-D-Galactosyl-1,4-beta-D-glucosylceramide + H2O <-> beta D-Galactose + D-glucosyl-N-acylsphingosine  (cytosol)
   Genes: DJ50_RS29360 or DJ50_RS29330

5. Sphingomyelin Phosphodiesterase, EC 3.1.4.12
   H2O + sphingomyelin betaine -> choline phosphate(1-) + N-acylsphingosine + H+  (cytosol)
   Genes: DJ50_RS07285 or WP_000437442.1 or DJ50_RS10065 or DJ50_RS17220 or WP_000748606.1 or WP_001171078.1

6. Sialidase, Cytosol (Neu2)
   N-acetylneuraminosyl-D-galactosyl-N-acetyl-D-galactosaminyl-(N-acetylneuraminosyl)-D-galactosyl-D-glucosylceramide dianion + H2O -> N-acetylneuraminate + ganglioside GM1  (cytosol)
   Genes: DJ50_RS09680

Genes: DJ50_RS09680, DJ50_RS29330, DJ50_RS29360, DJ50_RS07285, WP_000437442.1, DJ50_RS10065, DJ50_RS17220, WP_000748606.1, WP_001171078.1

Subsystem: Sphingolipid metabolism